chitin derivatives degradation in an organism or community that the file does not name
Subsystem of GCA_900106755.1 (dienerlab/2026_strain_course), a genome-scale metabolic model of an organism or community that the file does not name. It holds 7 reactions and 4 genes.

1. ATP:N-acetyl-D-glucosamine 6-phosphotransferase, EC 2.7.1.59
   N-Acetyl-D-glucosamine + ATP → H+ + ADP + N-Acetyl-D-glucosamine 6-phosphate  (cytosol)
   Genes: FNNN01000019_1_24

2. N-Acetyl-D-glucosamine-6-phosphate amidohydrolase, EC 3.5.1.25
   H2O + N-Acetyl-D-glucosamine 6-phosphate → Acetate + D-Glucosamine phosphate  (cytosol)
   Genes: FNNN01000012_1_103 or FNNN01000012_1_104

3. N-Acetyl-D-galactosamine 6-phosphate amidohydrolase, EC 3.5.1.25
   H2O + N-Acetyl-D-galactosamine 6-phosphate ⇌ Acetate + D-Galactosamine 6-phosphate  (cytosol)
   Genes: FNNN01000012_1_103 or FNNN01000012_1_104

4. D-glucosamine-6-phosphate aminohydrolase (ketol isomerizing), EC 3.5.99.6
   H2O + D-Glucosamine phosphate → NH3 + D-fructose-6-phosphate  (cytosol)
   Genes: FNNN01000001_1_82

5. D-glucosamine-6-phosphate aminohydrolase (ketol isomerizing), EC 3.5.99.6
   H2O + D-Glucosamine phosphate → NH3 + 6-O-phosphonato-beta-D-fructofuranose  (cytosol)
   Genes: FNNN01000001_1_82

6. ATP:D-glucosamine 6-phosphotransferase, EC 2.7.1.1, 2.7.1.2
   ATP + GLUM → H+ + ADP + D-Glucosamine phosphate  (cytosol)
   Genes: FNNN01000019_1_24

7. ATP:N-acetyl-D-glucosamine 6-phosphotransferase, EC 2.7.1.59
   ATP + N-Acetyl-beta-D-glucosamine → H+ + ADP + N-Acetyl-D-glucosamine 6-phosphate  (cytosol)
   Genes: FNNN01000019_1_24

Genes: FNNN01000001_1_82, FNNN01000019_1_24, FNNN01000012_1_103, FNNN01000012_1_104